phosphatidylcholine biosynthesis I in an organism or community that the file does not name
Subsystem of GCA_000024945.1 (dienerlab/2026_strain_course), a genome-scale metabolic model of an organism or community that the file does not name. It holds 4 reactions and 1 gene.

reaction | equation | compartment | EC | gene rule | PMID
CDP-choline:1,2-diacyl-sn-glycerol cholinephosphotransferase | CDPcholine + 1,2-Diacyl-sn-glycerol -> H+ + CMP + Lecithin | cytosol | 2.7.8.2 | CP001820_1_1543 | -
CDP-choline:1-alkyl-2-acetylglycerol cholinephosphotransferase | CDPcholine + 1-Alkyl-2-acetyl-sn-glycerol <-> H+ + CMP + 2-Acetyl-1-alkyl-sn-glycero-3-phosphocholine | cytosol | 2.7.8.2 | CP001820_1_1543 | -
CMP-N-trimethyl-2-aminoethylphosphonate:1,2-diacylglycerol cholinephosphotransferase | 1,2-Diacyl-sn-glycerol + CMP-2-trimethylaminoethylphosphonate <-> H+ + CMP + Diacylglyceryl-2-trimethylaminoethylphosphonate | cytosol | 2.7.8.2 | CP001820_1_1543 | -
rxn07266 | CDPcholine + 1-Alkyl-2-acylglycerol <-> H+ + CMP + 1-Radyl-2-acyl-sn-glycero-3-phosphocholine | cytosol | 2.7.8.2 | CP001820_1_1543 | -